Others in Mycoplasma hyopneumoniae 7448
Subsystem of AGORA2 Mycoplasma hyopneumoniae 7448, a genome-scale metabolic model of Mycoplasma hyopneumoniae 7448, version 2.01. It holds 3 reactions and 3 genes.
Reactions are grouped by the subsystem they have in other AGORA2 strains.

- 5-Hydroxyisourate + H2O ⇌ (R)-Allantoin + CO2 in the cytoplasm. RE3351C, no gene assigned.
- ATP + Dephospho-CoA + H+ ⇌ Adenine + 2-(5-triphosphoribosyl)-3-dephospho-CoA in the cytoplasm. triphosphoribosyl-dephospho-CoA synthase, encoded by WP_011290328.1 or MHP7448_RS02850.
- H2O + Peptide-L-methionine + Oxidized thioredoxin ⇌ Peptide-L-methionine (R)-S-oxide + Reduced thioredoxin in the cytoplasm. Peptide-methionine thioredoxin-disulfide S-oxidoreductase, encoded by MHP7448_RS02870.

Genes: WP_011290328.1, MHP7448_RS02850, MHP7448_RS02870